One subsystem of SRR9275288.asm1 (Gibbons-Lab/2021_microbiome_course_data), a genome-scale metabolic model of an organism or community that the file does not name: 8 reactions and 4 genes.
The model file names no subsystems; reactions are grouped by the subsystem or pathway that their identifiers have in BiGG, VMH, KEGG or MetaCyc, so a group may be only a fragment of its pathway.

reaction | equation | compartment | EC | gene rule | PMID
Alkaline phosphatase | Dihydroxyacetone phosphate + H2O -> Dihydroxyacetone + Phosphate | cytosol | - | k141_5_26 | -
Transport by Glut-5 Transporter into Extracellular Space | D-Glucarate [extracellular space] <-> D-Glucarate [cytosol] | several | - | - | -
Glycerate kinase | ATP + (R)-Glycerate -> 3-Phospho-D-glycerate + ADP + H+ | cytosol | - | k141_43_41 | -
Glycerophosphodiester phosphodiesterase (Glycerophosphocholine) | Sn-Glycero-3-phosphocholine + H2O -> Choline + Glycerol 3-phosphate + H+ | extracellular space | - | k141_24_140 | -
Glycerophosphodiester phosphodiesterase (Glycerophosphoethanolamine) | Glycerophosphoglycerol + H2O -> Glycerol 3-phosphate + Glycerol + H+ | extracellular space | - | k141_24_140 | -
Glycerophosphodiester phosphodiesterase (Glycerophosphoserine) | Glycerophosphoserine + H2O -> Glycerol 3-phosphate + H+ + L-Serine | extracellular space | - | k141_24_140 | -
Glycerophosphodiester phosphodiesterase (Glycerophosphoglycerol) | Glycerophosphoglycerol [extracellular space] + H2O [cytosol] -> Glycerol 3-phosphate [cytosol] + Glycerol [cytosol] + H+ [cytosol] | several | - | k141_24_140 | -
NAD diphosphatase, peroxisomal | H2O + NAD+ <-> AMP + NMN + 2 H+ | cytosol | - | k141_39_48 | -

Genes: k141_5_26, k141_43_41, k141_24_140, k141_39_48

Subsystem: Lipid Metabolism